Geraniol degradation in Sinorhizobium meliloti (strain AK83)
Subsystem of Path2Models BMID000000140734, a genome-scale metabolic model of Sinorhizobium meliloti (strain AK83). It holds 4 reactions and 4 genes.
The model assigns no subsystems; reactions are grouped by the KEGG pathway of their KEGG reaction, so a group may be only a fragment of its pathway. Arrows are two-way because the pipeline did not curate directions.

- H(+) + NADH(2-) + 5-methyl-3-oxo-4-hexenoyl-CoA <=> 3-hydroxy-5-methylhex-4-enoyl-CoA + NAD(+) in the intracellular. 3-hydroxy-5-methylhex-4-enoyl-CoA:NAD+ oxidoreductase (EC 1.1.1.35), encoded by Sinme_0176. KEGG R08094.
- H2O + (2E)-5-methylhexa-2,4-dienoyl-CoA <=> 3-hydroxy-5-methylhex-4-enoyl-CoA in the intracellular. 3-hydroxy-5-methylhex-4-enoyl-CoA hydro-lyase (EC 4.2.1.-, 4.2.1.17), encoded by Sinme_0176 or Sinme_3697 or Sinme_4290. KEGG R08093.
- 4 H(+) + acetate + 7-methyl-3-oxooct-6-enoyl-CoA OK <=> 4 H(+) + 3-hydroxy-3-(4-methylpent-3-en-1-yl)glutaryl-CoA(5-) in the intracellular. 3-hydroxy-3-(4-methylpent-3-en-1-yl)glutaryl-CoA acetate-lyase (7-methyl-3-oxooct-6-enoyl-CoA-forming) (EC 4.1.3.26, 4.1.3.4), encoded by Sinme_4996. KEGG R08090.
- geranial <=> neral in the intracellular. R08099, no gene assigned. KEGG R08099.